Streptomycin biosynthesis in an organism or community that the file does not name
Subsystem of E. lenta ATCC 25559 (complicatedZ/CGP), a genome-scale metabolic model of an organism or community that the file does not name. It holds 5 reactions and 5 genes.
The model file names no subsystems; reactions are grouped by the subsystem or pathway that their identifiers have in BiGG, VMH, KEGG or MetaCyc, so a group may be only a fragment of its pathway.

reaction | equation | compartment | EC | gene rule | PMID
myo-Inositol:NAD+ 2-oxidoreductase | NAD + L-Inositol <-> NADH + H+ + 2-Inosose | cytosol | 1.1.1.18 | BGFGDJBK_02113 | -
dTTP:alpha-D-glucose-1-phosphate thymidylyltransferase | Glucose-1-phosphate + TTP -> PPi + dTDPglucose | cytosol | 2.7.7.24 | BGFGDJBK_00395 | -
dTDPglucose 4,6-hydro-lyase | dTDPglucose -> H2O + dTDP-4-oxo-6-deoxy-D-glucose | cytosol | 4.2.1.46 | BGFGDJBK_00390 | -
dTDP-4-dehydro-6-deoxy-D-glucose 3,5-epimerase | dTDP-4-oxo-6-deoxy-D-glucose <-> dTDP-4-oxo-L-rhamnose | cytosol | 5.1.3.13 | BGFGDJBK_00389 | -
dTDP-6-deoxy-L-mannose:NADP+ 4-oxidoreductase | NADP + dTDP-rhamnose <-> NADPH + H+ + dTDP-4-oxo-L-rhamnose | cytosol | 1.1.1.133 | BGFGDJBK_00394 | -